De Novo Triacylglycerol Biosynthesis TG(10:0/14:0/i-22:0) (SMP0108607, PW109649)

Organism: Bos taurus
Category: Metabolic

Description
A triglyceride (TG, triacylglycerol, TAG, or triacylglyceride) is an ester derived from glycerol and three fatty acids. Triglycerides are the main constituents of body fat in humans and other animals, as well as vegetable fat. They are also present in the blood to enable the bidirectional transference of adipose fat and blood glucose from the liver, and are a major component of human skin oils (Wikipedia). De novo biosynthesis of triglycerides is also known as the phosphatidic acid pathway, and it is mainly associated with the liver and adipose tissue. All membrane-localized enzymes are coloured dark green in the image. First, dihydroxyacetone phosphate (or glycerone phosphate) from glycolysis is used by the cytosolic enzyme glycerol-3-phosphate dehydrogenase [NAD(+)] to synthesize sn-glycerol 3-phosphate. Second, the mitochondrial outer membrane enzyme glycerol-3-phosphate acyltransferase esterifies an acyl-group to the sn-1 position of sn-glycerol 3-phosphate to form 1-acyl-sn-glycerol 3-phosphate (lysophosphatidic acid or LPA). The next three steps are localized to the endoplasmic reticulum membrane. The enzyme 1-acyl-sn-glycerol-3-phosphate acyltransferase converts LPA into phosphatidic acid (1,2-diacyl-sn-glycerol 3-phosphate) by esterifying an acyl-group to the sn-2 position of the glycerol backbone. Next, magnesium-dependent phosphatidate phosphatase catalyzes the conversion of phosphatidic acid into diacylglycerol. Last, the enzyme diacylglycerol O-acyltransferase synthesizes triacylglycerol from diacylglycerol and a fatty acyl-CoA.

Proteins
Glycerol-3-phosphate dehydrogenase [NAD(+)], cytoplasmic (GPD1, Q5EA88); Dihydroxyacetone phosphate acyltransferase (GNPAT, A4IF87); Lipin 1 (LPIN1, E1BPE8); Diacylglycerol O-acyltransferase 1 (DGAT1, Q8MK44); 1-acyl-sn-glycerol-3-phosphate acyltransferase alpha (AGPAT1, Q95JH2)

Metabolites
Coenzyme A; DG(10:0/14:0/0:0); Decanoyl-CoA; Dihydroxyacetone phosphate; Glycerol 3-phosphate; Hydrogen Ion; Isodocosanoyl-CoA; LPA(10:0/0:0); NAD; NADH; PA(10:0/14:0); Phosphate; TG(10:0/14:0/i-22:0); Tetradecanoyl-CoA; Water

Steps
1. NADH + Dihydroxyacetone phosphate + Hydrogen Ion => NAD + Glycerol 3-phosphate; enzyme: Glycerol-3-phosphate dehydrogenase [NAD(+)], cytoplasmic (GPD1)
2. Decanoyl-CoA + Glycerol 3-phosphate => Coenzyme A + LPA(10:0/0:0); enzyme: Dihydroxyacetone phosphate acyltransferase (GNPAT)
3. Transport: LPA(10:0/0:0) [Mitochondrial Outer Membrane] => LPA(10:0/0:0) [Endoplasmic Reticulum Membrane]
4. LPA(10:0/0:0) + Tetradecanoyl-CoA => Coenzyme A + PA(10:0/14:0); enzyme: 1-acyl-sn-glycerol-3-phosphate acyltransferase alpha (AGPAT1)
5. PA(10:0/14:0) + Water => DG(10:0/14:0/0:0) + Phosphate; enzyme: Lipin 1 (LPIN1)
6. DG(10:0/14:0/0:0) + Isodocosanoyl-CoA => TG(10:0/14:0/i-22:0) + Coenzyme A; enzyme: Diacylglycerol O-acyltransferase 1 (DGAT1)

Linked pathways
Glycolysis via Dihydroxyacetone phosphate